P1_H8 (Mvgnu/glyclact): Murein Biosynthesis
Organism: an organism or community that the file does not name
15 reactions and 19 genes.
The model file names no subsystems; reactions are grouped by the subsystem or pathway that their identifiers have in BiGG, VMH, KEGG or MetaCyc, so a group may be only a fragment of its pathway.

1. Murein polymerizing transglycosylase (MPTG)
   2 Undecaprenyl-diphospho-N-acetylmuramoyl-(N-acetylglucosamine)-L-ala-D-glu-meso-2,6-diaminopimeloyl-D-ala-D-ala [cytosol] => 2 H+ [cytosol] + Two linked disacharide pentapeptide murein units (uncrosslinked, middle of chain) [periplasm] + 2 Undecaprenyl diphosphate [cytosol]
   Genes: BDPDOBOL_01559 or BDPDOBOL_01943 or BDPDOBOL_02957 or BDPDOBOL_03266 or (BDPDOBOL_01559 and BDPDOBOL_02494) or (BDPDOBOL_02494 and BDPDOBOL_02957) or (BDPDOBOL_02494 and BDPDOBOL_03266) or (BDPDOBOL_00993 and BDPDOBOL_01615 and BDPDOBOL_02494) or (BDPDOBOL_01559 and BDPDOBOL_01615 and BDPDOBOL_02494) or (BDPDOBOL_01615 and BDPDOBOL_02494 and BDPDOBOL_02957) or (BDPDOBOL_01615 and BDPDOBOL_02494 and BDPDOBOL_03266)

2. Murein crosslinking transpeptidase 1A:(A2pm->D-ala) (periplasm) (MCTP1App)
   Two linked disacharide pentapeptide murein units (uncrosslinked, middle of chain) => D-Alanine + Two disacharide linked murein units, pentapeptide crosslinked tetrapeptide (A2pm->D-ala) (middle of chain)  (periplasm)
   Genes: BDPDOBOL_00470 or BDPDOBOL_01559 or BDPDOBOL_01620 or BDPDOBOL_01942 or BDPDOBOL_02957 or (BDPDOBOL_01559 and BDPDOBOL_01620 and BDPDOBOL_01942) or (BDPDOBOL_01620 and BDPDOBOL_01942 and BDPDOBOL_02957)

3. Murein D,D-carboxypeptidase (murein5px4p) (periplasm) (MDDCP1pp), EC 3.4.16.4
   H2O + Two disacharide linked murein units, pentapeptide crosslinked tetrapeptide (A2pm->D-ala) (middle of chain) => D-Alanine + Two disacharide linked murein units, tetrapeptide corsslinked tetrapeptide (A2pm->D-ala) (middle of chain)  (periplasm)
   Genes: BDPDOBOL_00286 or BDPDOBOL_01020 or BDPDOBOL_01945 or BDPDOBOL_02220 or BDPDOBOL_03178

4. Murein L,D-carboxypeptidase (murein5px4p) (periplasm) (MLDCP1App), EC 3.4.17.13
   H2O + Two disacharide linked murein units, pentapeptide crosslinked tetrapeptide (A2pm->D-ala) (middle of chain) => D-Alanyl-D-alanine + Two disacharide linked murein units, tripeptide crosslinked tetrapeptide (A2pm->D-ala) (middle of chain)  (periplasm)
   Genes: BDPDOBOL_02304 or BDPDOBOL_02447 or BDPDOBOL_03091 or BDPDOBOL_03198

5. Murein crosslinking transpeptidase 1B:(A2pm->A2pm) (periplasm) (MCTP1Bpp)
   Two linked disacharide pentapeptide murein units (uncrosslinked, middle of chain) => D-Alanyl-D-alanine + Two disacharide linked murein units, pentapeptide corsslinked tripeptide (A2pm->A2pm) (middle of chain)  (periplasm)
   Genes: BDPDOBOL_01559 or BDPDOBOL_02304 or BDPDOBOL_02957 or BDPDOBOL_03091

6. Murein L,D-carboxypeptidase (murein5px3p) (periplasm) (MLDCP3App), EC 3.4.17.13
   H2O + Two disacharide linked murein units, pentapeptide corsslinked tripeptide (A2pm->A2pm) (middle of chain) => D-Alanyl-D-alanine + Two disacharide linked murein units, tripeptide crosslinked tripeptide (A2pm->A2pm) (middle of chain)  (periplasm)
   Genes: BDPDOBOL_02304 or BDPDOBOL_02447 or BDPDOBOL_03091 or BDPDOBOL_03198

7. Murein D,D-carboxypeptidase (murein5p5p) (periplasm) (MDDCP3pp), EC 3.4.16.4
   H2O + Two linked disacharide pentapeptide murein units (uncrosslinked, middle of chain) => D-Alanine + Two linked disacharide pentapeptide and tetrapeptide murein units (uncrosslinked, middle of chain)  (periplasm)
   Genes: BDPDOBOL_00286 or BDPDOBOL_01020 or BDPDOBOL_01945 or BDPDOBOL_02220 or BDPDOBOL_03178

8. Murein D,D-carboxypeptidase (murein5p4p) (periplasm) (MDDCP4pp), EC 3.4.16.4
   H2O + Two linked disacharide pentapeptide and tetrapeptide murein units (uncrosslinked, middle of chain) => D-Alanine + Two linked disacharide tetrapeptide murein units (uncrosslinked, middle of chain)  (periplasm)
   Genes: BDPDOBOL_00286 or BDPDOBOL_01020 or BDPDOBOL_01945 or BDPDOBOL_02220 or BDPDOBOL_03178

9. Murein L,D-carboxypeptidase (murein4p4p) (periplasm) (MLDCP1Bpp), EC 3.4.17.13
   H2O + Two linked disacharide tetrapeptide murein units (uncrosslinked, middle of chain) => D-Alanine + Two linked disacharide tetrapeptide and tripeptide murein units (uncrosslinked, middle of chain)  (periplasm)
   Genes: BDPDOBOL_02304 or BDPDOBOL_02447 or BDPDOBOL_03091 or BDPDOBOL_03198

10. Murein L,D-carboxypeptidase (murein4p3p) (periplasm) (MLDCP2Bpp), EC 3.4.17.13
   H2O + Two linked disacharide tetrapeptide and tripeptide murein units (uncrosslinked, middle of chain) => D-Alanine + Two linked disacharide tripeptide murein units (uncrosslinked, middle of chain)  (periplasm)
   Genes: BDPDOBOL_02304 or BDPDOBOL_02447 or BDPDOBOL_03091 or BDPDOBOL_03198

11. Murein L,D-carboxypeptidase (murein5p5p) (periplasm) (MLDCP2App), EC 3.4.17.13
   H2O + Two linked disacharide pentapeptide murein units (uncrosslinked, middle of chain) => D-Alanyl-D-alanine + Two linked disacharide pentapeptide and tripeptide murein units (uncrosslinked, middle of chain)  (periplasm)
   Genes: BDPDOBOL_02304 or BDPDOBOL_02447 or BDPDOBOL_03091 or BDPDOBOL_03198

12. Murein D,D-carboxypeptidase (murein5p3p) (periplasm) (MDDCP5pp), EC 3.4.16.4
   H2O + Two linked disacharide pentapeptide and tripeptide murein units (uncrosslinked, middle of chain) => D-Alanine + Two linked disacharide tetrapeptide and tripeptide murein units (uncrosslinked, middle of chain)  (periplasm)
   Genes: BDPDOBOL_00286 or BDPDOBOL_01020 or BDPDOBOL_01945 or BDPDOBOL_02220 or BDPDOBOL_03178

13. Murein polymerizing transglycosylase 2 (three linked units) (MPTG2)
   Two linked disacharide pentapeptide murein units (uncrosslinked, middle of chain) [periplasm] + Undecaprenyl-diphospho-N-acetylmuramoyl-(N-acetylglucosamine)-L-ala-D-glu-meso-2,6-diaminopimeloyl-D-ala-D-ala [cytosol] => H+ [cytosol] + Three linked disacharide pentapeptide murein units (uncrosslinked, middle of chain) [periplasm] + Undecaprenyl diphosphate [cytosol]
   Genes: BDPDOBOL_01559 or BDPDOBOL_01943 or BDPDOBOL_02957 or BDPDOBOL_03266 or (BDPDOBOL_01559 and BDPDOBOL_02494) or (BDPDOBOL_02494 and BDPDOBOL_02957) or (BDPDOBOL_02494 and BDPDOBOL_03266) or (BDPDOBOL_00993 and BDPDOBOL_01615 and BDPDOBOL_02494) or (BDPDOBOL_01559 and BDPDOBOL_01615 and BDPDOBOL_02494) or (BDPDOBOL_01615 and BDPDOBOL_02494 and BDPDOBOL_02957) or (BDPDOBOL_01615 and BDPDOBOL_02494 and BDPDOBOL_03266)

14. Murein crosslinking transpeptidase 1A:(A2pm->D-ala) (periplasm) (MCTP2App)
   Three linked disacharide pentapeptide murein units (uncrosslinked, middle of chain) => 2 D-Alanine + Three disacharide linked murein units (pentapeptide crosslinked tetrapeptide (A2pm->D-ala) tetrapeptide corsslinked tetrapeptide (A2pm->D-ala)) (middle of chain)  (periplasm)
   Genes: BDPDOBOL_00470 or BDPDOBOL_01559 or BDPDOBOL_01620 or BDPDOBOL_01942 or BDPDOBOL_02957 or (BDPDOBOL_01559 and BDPDOBOL_01620 and BDPDOBOL_01942) or (BDPDOBOL_01620 and BDPDOBOL_01942 and BDPDOBOL_02957)

15. Murein D,D-carboxypeptidase (murein5px4px4p) (periplasm) (MDDCP2pp), EC 3.4.16.4
   H2O + Three disacharide linked murein units (pentapeptide crosslinked tetrapeptide (A2pm->D-ala) tetrapeptide corsslinked tetrapeptide (A2pm->D-ala)) (middle of chain) => D-Alanine + Three disacharide linked murein units (tetrapeptide crosslinked tetrapeptide (A2pm->D-ala) & tetrapeptide corsslinked tetrapeptide (A2pm->D-ala)) (middle of chain)  (periplasm)
   Genes: BDPDOBOL_00286 or BDPDOBOL_01020 or BDPDOBOL_01945 or BDPDOBOL_02220 or BDPDOBOL_03178

Genes: BDPDOBOL_00470, BDPDOBOL_01559, BDPDOBOL_01620, BDPDOBOL_01942, BDPDOBOL_02957, BDPDOBOL_02304, BDPDOBOL_03091, BDPDOBOL_00286, BDPDOBOL_01020, BDPDOBOL_01945, BDPDOBOL_02220, BDPDOBOL_03178, BDPDOBOL_02447, BDPDOBOL_03198, BDPDOBOL_01943, BDPDOBOL_03266, BDPDOBOL_02494, BDPDOBOL_00993, BDPDOBOL_01615